856.21 (emmamglass/PATHGENN): Selenocompound metabolism
Organism: Fusobacterium varium
9 reactions and 32 genes.
The model file names no subsystems; reactions are grouped by the subsystem or pathway that their identifiers have in BiGG, VMH, KEGG or MetaCyc, so a group may be only a fragment of its pathway.
Identifiers like aoz:HUE56_19560 are KEGG genes, often of other species, which seem to stand in for this genome's matching genes.

reaction | equation | compartment | EC | gene rule | PMID
ATP:selenate adenylyltransferase | Selenate + ATP ⇌ PPi + Adenylylselenate | cytosol | 2.7.7.4 | aoz:HUE56_19560 or cck:Ccar_10415 or pmob:HG718_01310 or rpe:RPE_1761 or min:Minf_1880 or chel:AL346_24295 | -
O-phosphorylhomoserine phosphate-lyase (adding selenocysteine) | Selenocysteine + O-Phosphorylhomoserine ⇌ Phosphate + Selenocystathionine | cytosol | 2.5.1.48 | fnu:FN1745 | -
Selenocystathionine L-homocysteine-lyase (deaminating) | Selenocystathionine + H2O ⇌ Selenohomocysteine + NH3 + Pyruvate | cytosol | 4.4.1.8 | fva:FV113G1_33180 or fnu:FN1746 or ful:C4N20_03695 or fva:FV113G1_07020 or tphg:FUT81_13720 or fva:FV113G1_21140 or fva:FV113G1_15150 or ful:C4N20_15880 or fno:Fnod_0217 | -
5-methyltetrahydropteroyltri-L-glutamate:L-selenohomocysteine Se-methyltransferase | 5-Methyltetrahydropteroyltri-L-glutamate + Selenohomocysteine ⇌ Tetrahydropteroyltri-L-glutamate + Selenomethionine | cytosol | 2.1.1.13, 2.1.1.14 | fva:FV113G1_25040 or dth:DICTH_0565 or daa:AKL17_2636 | -
Selenomethionine methanethiol-lyase (deaminating) | Selenomethionine + H2O ⇌ Methaneselenol + NH3 + 2-Oxobutyrate | cytosol | 4.4.1.1, 4.4.1.11 | fva:FV113G1_04630 or fva:FV113G1_30660 or fva:FV113G1_33160 or cbi:CLJ_B0032 | -
methaneselenol:NADP+ oxidoreductase | Methylselenic acid + 2 NADPH + 3 H+ ⇌ 2 H2O + 2 NADP + Methaneselenol | cytosol | 1.8.1.9 | fva:FV113G1_12100 or rha:RHA1_ro08878 or emt:CPZ25_015905 or fva:FV113G1_28530 or tsm:ASU32_13775 | -
Hydrogen selenide:NADP+ oxidoreductase | 3 NADPH + 4 H+ + Selenite ⇌ 3 H2O + 3 NADP + Selenide | cytosol | 1.8.1.-, 1.8.1.9 | fva:FV113G1_12100 or rha:RHA1_ro08878 or emt:CPZ25_015905 or fva:FV113G1_28530 or tsm:ASU32_13775 | -
Selenide,Water Dikinase | H2O + ATP + Selenide ⇌ Phosphate + AMP + H+ + Selenophosphate | cytosol | 2.7.9.3 | ful:C4N20_10855 | -
Selenocysteine synthase | Selenophosphate + L-Seryl-tRNA(Sec) ⇌ L-Selenocysteinyl-tRNA(Sec) + Phosphate + 2 H+ | cytosol | 2.9.1.1 | ful:C4N20_10860 or ful:C4N20_09230 or fva:FV113G1_25600 | -